AGORA 1.03 Alcaligenes faecalis subsp. faecalis NBRC 13111: Phenylalanine metabolism
Organism: Alcaligenes faecalis subsp. faecalis NBRC 13111
24 reactions and 24 genes.

1. L-Arogenate hydro-lyase, EC 4.2.1.51, 4.2.1.91
   L-Arogenate + H+ -> CO2 + H2O + L-phenylalanine  (cytosol)
   Genes: g.239717.CDS.2135

2. Phenylalanine Transaminase, EC 2.6.1.1, 2.6.1.5, 2.6.1.57
   2-Oxoglutarate + L-phenylalanine <-> L-glutamate(1-) + keto-phenylpyruvate  (cytosol)
   Genes: (unknown gene and g.239717.CDS.927) or (g.239717.CDS.592 or g.239717.CDS.2008 or g.239717.CDS.2168)

3. Phenylpyruvate:Oxygen Oxidoreductase (Hydroxylating, Decarboxylating), EC 1.13.11.27
   O2 + keto-phenylpyruvate -> 2-Hydroxyphenylacetate + CO2  (cytosol)
   Genes: g.239717.CDS.2826 or g.239717.CDS.2826

4. L-Phenylalanine Carboxy-Lyase, EC 4.1.1.28, 4.1.1.53
   H+ + L-phenylalanine -> CO2 + 2-phenylethanaminium  (cytosol)
   Genes: g.239717.CDS.3079

5. Cinnamate dioxygenase, EC 1.14.12.19
   trans-Cinnamate + H+ + NADH + O2 -> cis-3-(3-carboxyethenyl)-3,5-cyclohexadiene-1,2-diol + NAD+  (cytosol)
   Genes: g.239717.CDS.2192 or g.239717.CDS.2035

6. 2,3-dihydroxycinnamate dehydrogenase, EC 1.3.1.87
   cis-3-(3-carboxyethenyl)-3,5-cyclohexadiene-1,2-diol + NAD+ -> 2,3-dihydroxicinnamic acid + H+ + NADH  (cytosol)
   Genes: g.239717.CDS.2131

7. 2,3-dihydroxycinnamate 1,2-dioxygenase, EC 1.13.11.16
   2,3-dihydroxicinnamic acid + O2 -> H+ + 2-hydroxy-6-ketononatrienedioate  (cytosol)
   Genes: g.239717.CDS.2916

8. 3-deoxy-D-arabino-heptulosonate 7-phosphate synthetase, EC 2.5.1.54
   D-Erythrose 4-phosphate + H2O + Phosphoenolpyruvate -> 2-Dehydro-3-deoxy-D-arabino-heptonate 7-phosphate + phosphate  (cytosol)
   Genes: unknown genes and g.239717.CDS.298

9. 3-dehydroquinate synthase, EC 4.2.3.4
   2-Dehydro-3-deoxy-D-arabino-heptonate 7-phosphate -> 3-Dehydroquinate + phosphate  (cytosol)
   Genes: g.239717.CDS.2794

10. 3-dehydroquinate dehydratase, irreversible, EC 4.2.1.10
   3-Dehydroquinate -> 3-Dehydroshikimate + H2O  (cytosol)
   Genes: g.239717.CDS.2505 or g.239717.CDS.930

11. shikimate dehydrogenase, EC 1.1.1.25, 1.1.1.282
   3-Dehydroshikimate + H+ + NADPH <-> NADP+ + Shikimate  (cytosol)
   Genes: g.239717.CDS.2384

12. shikimate kinase, EC 2.7.1.71
   ATP + Shikimate -> ADP + H+ + Shikimate 5-phosphate  (cytosol)
   Genes: g.239717.CDS.2954

13. 3-phosphoshikimate 1-carboxyvinyltransferase, EC 2.5.1.19
   Phosphoenolpyruvate + Shikimate 5-phosphate <-> 5-O-(1-Carboxyvinyl)-3-phosphoshikimate + phosphate  (cytosol)
   Genes: g.239717.CDS.656

14. chorismate synthase, EC 4.2.3.5
   5-O-(1-Carboxyvinyl)-3-phosphoshikimate -> chorismate + phosphate  (cytosol)
   Genes: g.239717.CDS.809

15. chorismate mutase, EC 5.4.99.5
   chorismate -> Prephenate  (cytosol)

16. prephenate dehydratase, EC 4.2.1.51, 4.2.1.91
   H+ + Prephenate -> CO2 + H2O + keto-phenylpyruvate  (cytosol)
   Genes: g.239717.CDS.778 or g.239717.CDS.2135

17. 2-oxopent-4-enoate hydratase, EC 4.2.1.80
   H2O + 2-Oxopent-4-enoate -> 4-Hydroxy-2-oxopentanoate  (cytosol)
   Genes: g.239717.CDS.3037 or g.239717.CDS.2766

18. 4-hydroxy-2-oxopentanoate aldolase, EC 4.1.2, 4.1.2.n4, 4.1.3.39
   4-Hydroxy-2-oxopentanoate -> acetaldehyde + pyruvate  (cytosol)
   Genes: g.239717.CDS.2069 or g.239717.CDS.2069

19. Phenylacetate Coenzyme A Ligase, EC 6.2.1.30
   ATP + CoA + phenylacetate -> AMP + phenylacetyl-CoA(4-) + Diphosphate  (cytosol)

20. predicted multicomponent oxygenase/reductase subunit for phenylacetic acid degradation
   H2O + O2 + phenylacetyl-CoA(4-) -> cis-dihydrodiol derivative of phenylacetyl-CoA  (cytosol)

21. Beta-ketoadipyl-CoA thiolase
   CoA + cis-dihydrodiol derivative of phenylacetyl-CoA + H2O -> Acetyl-CoA + 3-hydroxyadipyl-CoA  (cytosol)

22. Phenylpropanoate Dioxygenase, EC 1.14.12.19
   H+ + NADH + O2 + Phenylpropanoate -> cis-3-(3-carboxyethyl)-3,5-cyclohexadiene-1,2-diol + NAD+  (cytosol)
   Genes: g.239717.CDS.2192 or g.239717.CDS.2035 or (g.239717.CDS.2765 and unknown gene)

23. 2,3-dihydroxyphenylpropionate dehydrogenase, EC 1.3.1.87
   cis-3-(3-carboxyethyl)-3,5-cyclohexadiene-1,2-diol + NAD+ -> 3-(2,3-Dihydroxyphenyl)propanoate + H+ + NADH  (cytosol)
   Genes: g.239717.CDS.2131

24. 2,3-dihydroxypheylpropionate 1,2-dioxygenase, EC 1.13.11.16
   3-(2,3-Dihydroxyphenyl)propanoate + O2 -> H+ + 2-Hydroxy-6-oxonona-2,4-diene-1,9-dioate  (cytosol)
   Genes: g.239717.CDS.2916